A KEGG organism pathway
Organism: Pseudomonas nunensis (Prokaryotes > Bacteria > other Gammaproteobacteria > Pseudomonas)
The steps and any description are KEGG's general ones. This genome's genes are matched to them by orthology.
Only part of this genome's gene assignments is listed here.

Reaction sequence 1:
(1) Pyruvate => (S)-2-Acetolactate. (S)-2-Acetolactate + CO2 <=> 2 Pyruvate (R00226, EC 2.2.1.6). Catalysed by acetolactate synthase I/III small subunit: ilvN (NK667_32505).
(2) (S)-2-Acetolactate <=> 3-Hydroxy-3-methyl-2-oxobutanoic acid (R05071, EC 1.1.1.86). Catalysed by ketol-acid reductoisomerase: ilvC (NK667_32510).
(3) 3-Hydroxy-3-methyl-2-oxobutanoic acid => (R)-2,3-Dihydroxy-3-methylbutanoate. (R)-2,3-Dihydroxy-3-methylbutanoate + NADP+ <=> 3-Hydroxy-3-methyl-2-oxobutanoic acid + NADPH + H+ (R04440, EC 1.1.1.86). Catalysed by ketol-acid reductoisomerase: ilvC.
* Alternative to steps 2-3: (S)-2-Acetolactate => (R)-2,3-Dihydroxy-3-methylbutanoate. (R)-2,3-Dihydroxy-3-methylbutanoate + NADP+ <=> (S)-2-Acetolactate + NADPH + H+ (R04439, EC 1.1.1.86). Catalysed by ketol-acid reductoisomerase: ilvC.
(4) (R)-2,3-Dihydroxy-3-methylbutanoate => 3-Methyl-2-oxobutanoic acid. (R)-2,3-Dihydroxy-3-methylbutanoate <=> 3-Methyl-2-oxobutanoic acid + H2O (R04441, EC 4.2.1.9). Catalysed by dihydroxy-acid dehydratase: ilvD (NK667_29300).
(5) 3-Methyl-2-oxobutanoic acid <=> L-Valine. L-Valine + 2-Oxoglutarate <=> 3-Methyl-2-oxobutanoic acid + L-Glutamate (R01214, EC 2.6.1.42). Catalysed by branched-chain amino acid aminotransferase: NK667_14335.
(6) New starting compound: 2-Oxobutanoate => (S)-2-Aceto-2-hydroxybutanoate. Pyruvate + 2-Oxobutanoate <=> (S)-2-Aceto-2-hydroxybutanoate + CO2 (R08648, EC 2.2.1.6). Catalysed by acetolactate synthase I/III small subunit: ilvN.
(7) (S)-2-Aceto-2-hydroxybutanoate <=> (R)-3-Hydroxy-3-methyl-2-oxopentanoate (R05069, EC 1.1.1.86). Catalysed by ketol-acid reductoisomerase: ilvC.
(8) (R)-3-Hydroxy-3-methyl-2-oxopentanoate => (R)-2,3-Dihydroxy-3-methylpentanoate. (R)-2,3-Dihydroxy-3-methylpentanoate + NADP+ <=> (R)-3-Hydroxy-3-methyl-2-oxopentanoate + NADPH + H+ (R05068, EC 1.1.1.86). Catalysed by ketol-acid reductoisomerase: ilvC.
(9) (R)-2,3-Dihydroxy-3-methylpentanoate => (S)-3-Methyl-2-oxopentanoic acid. (R)-2,3-Dihydroxy-3-methylpentanoate <=> (S)-3-Methyl-2-oxopentanoic acid + H2O (R05070, EC 4.2.1.9). Catalysed by dihydroxy-acid dehydratase: ilvD.
(10) (S)-3-Methyl-2-oxopentanoic acid <=> L-Isoleucine. L-Isoleucine + 2-Oxoglutarate <=> (S)-3-Methyl-2-oxopentanoic acid + L-Glutamate (R02199, EC 2.6.1.42). Catalysed by branched-chain amino acid aminotransferase: NK667_14335.

Reaction sequence 2 (genes listed for only part of it):
(1) L-Aspartate => 4-Phospho-L-aspartate. Reaction R00480.
(2) 4-Phospho-L-aspartate => L-Aspartate 4-semialdehyde. L-Aspartate 4-semialdehyde + Orthophosphate + NADP+ <=> 4-Phospho-L-aspartate + NADPH + H+ (R02291, EC 1.2.1.11). Catalysed by aspartate-semialdehyde dehydrogenase: asd (NK667_16770).
(3) L-Aspartate 4-semialdehyde => (2S,4S)-4-Hydroxy-2,3,4,5-tetrahydrodipicolinate. Reaction R10147.
(4) (2S,4S)-4-Hydroxy-2,3,4,5-tetrahydrodipicolinate => 2,3,4,5-Tetrahydrodipicolinate. 2,3,4,5-Tetrahydrodipicolinate + NAD+ + H2O <=> (2S,4S)-4-Hydroxy-2,3,4,5-tetrahydrodipicolinate + NADH + H+ (R04198, EC 1.17.1.8). Catalysed by 4-hydroxy-tetrahydrodipicolinate reductase: dapB (NK667_23315). Alternatively: 2,3,4,5-Tetrahydrodipicolinate + NADP+ + H2O <=> (2S,4S)-4-Hydroxy-2,3,4,5-tetrahydrodipicolinate + NADPH + H+ (R04199, EC 1.17.1.8). Catalysed by 4-hydroxy-tetrahydrodipicolinate reductase: dapB.
(5) 2,3,4,5-Tetrahydrodipicolinate => N-Succinyl-2-L-amino-6-oxoheptanedioate. Succinyl-CoA + 2,3,4,5-Tetrahydrodipicolinate + H2O <=> CoA + N-Succinyl-2-L-amino-6-oxoheptanedioate (R04365, EC 2.3.1.117). Catalysed by 2,3,4,5-tetrahydropyridine-2,6-dicarboxylate N-succinyltransferase: dapD (NK667_21660).
(6) N-Succinyl-2-L-amino-6-oxoheptanedioate => N-Succinyl-LL-2,6-diaminoheptanedioate. N-Succinyl-LL-2,6-diaminoheptanedioate + 2-Oxoglutarate <=> N-Succinyl-2-L-amino-6-oxoheptanedioate + L-Glutamate (R04475, EC 2.6.1.17). Catalysed by acetylornithine/N-succinyldiaminopimelate aminotransferase: NK667_30265; N-succinyldiaminopimelate aminotransferase: dapC (NK667_21645).
(7) N-Succinyl-LL-2,6-diaminoheptanedioate => LL-2,6-Diaminoheptanedioate. N-Succinyl-LL-2,6-diaminoheptanedioate + H2O <=> Succinate + LL-2,6-Diaminoheptanedioate (R02734, EC 3.5.1.18). Catalysed by succinyl-diaminopimelate desuccinylase: dapE (NK667_21685).
(8) LL-2,6-Diaminoheptanedioate <=> meso-2,6-Diaminoheptanedioate (R02735, EC 5.1.1.7). Catalysed by diaminopimelate epimerase: NK667_05645, dapF (NK667_08080).
(9) meso-2,6-Diaminoheptanedioate => L-Lysine. meso-2,6-Diaminoheptanedioate <=> L-Lysine + CO2 (R00451, EC 4.1.1.20). Catalysed by diaminopimelate decarboxylase: lysA (NK667_28555).

Reaction sequence 3 (genes listed for only part of it):
(1) 5-Phospho-alpha-D-ribose 1-diphosphate => 1-(5-Phospho-D-ribosyl)-ATP. 1-(5-Phospho-D-ribosyl)-ATP + Diphosphate <=> ATP + 5-Phospho-alpha-D-ribose 1-diphosphate (R01071, EC 2.4.2.17). Catalysed by ATP phosphoribosyltransferase: hisG (NK667_22785).
(2) 1-(5-Phospho-D-ribosyl)-ATP => Phosphoribosyl-AMP. 1-(5-Phospho-D-ribosyl)-ATP + H2O <=> Phosphoribosyl-AMP + Diphosphate (R04035, EC 3.6.1.31). Catalysed by phosphoribosyl-ATP pyrophosphohydrolase: NK667_25265.
(3) Phosphoribosyl-AMP => 5-(5-Phospho-D-ribosylaminoformimino)-1-(5-phosphoribosyl)-imidazole-4-carboxamide. Phosphoribosyl-AMP + H2O <=> 5-(5-Phospho-D-ribosylaminoformimino)-1-(5-phosphoribosyl)-imidazole-4-carboxamide (R04037, EC 3.5.4.19). Catalysed by phosphoribosyl-AMP cyclohydrolase: hisI (NK667_25260).
(4) 5-(5-Phospho-D-ribosylaminoformimino)-1-(5-phosphoribosyl)-imidazole-4-carboxamide <=> N-(5'-Phospho-D-1'-ribulosylformimino)-5-amino-1-(5''-phospho-D-ribosyl)-4-imidazolecarboxamide (R04640, EC 5.3.1.16). Catalysed by phosphoribosylformimino-5-aminoimidazole carboxamide ribotide isomerase: hisA (NK667_25535).
(5) N-(5'-Phospho-D-1'-ribulosylformimino)-5-amino-1-(5''-phospho-D-ribosyl)-4-imidazolecarboxamide => D-erythro-1-(Imidazol-4-yl)glycerol 3-phosphate. N-(5'-Phospho-D-1'-ribulosylformimino)-5-amino-1-(5''-phospho-D-ribosyl)-4-imidazolecarboxamide + L-Glutamine <=> D-erythro-1-(Imidazol-4-yl)glycerol 3-phosphate + 1-(5'-Phosphoribosyl)-5-amino-4-imidazolecarboxamide + L-Glutamate (R04558, EC 4.3.2.10). Catalysed by imidazole glycerol-phosphate synthase subunit HisF: hisF (NK667_25530); imidazole glycerol-phosphate synthase subunit HisH: hisH (NK667_25545).
(6) D-erythro-1-(Imidazol-4-yl)glycerol 3-phosphate => 3-(Imidazol-4-yl)-2-oxopropyl phosphate. D-erythro-1-(Imidazol-4-yl)glycerol 3-phosphate <=> 3-(Imidazol-4-yl)-2-oxopropyl phosphate + H2O (R03457, EC 4.2.1.19). Catalysed by imidazoleglycerol-phosphate dehydratase: hisB (NK667_25550).
(7) 3-(Imidazol-4-yl)-2-oxopropyl phosphate => L-Histidinol phosphate. L-Histidinol phosphate + 2-Oxoglutarate <=> 3-(Imidazol-4-yl)-2-oxopropyl phosphate + L-Glutamate (R03243, EC 2.6.1.9). Catalysed by histidinol-phosphate aminotransferase: hisC (NK667_03965), hisC (NK667_22775).
(8) L-Histidinol phosphate => L-Histidinol. Reaction R03013.
(9) L-Histidinol => L-Histidinal. L-Histidinol + NAD+ <=> L-Histidinal + NADH + H+ (R03012, EC 1.1.1.23). Catalysed by histidinol dehydrogenase: hisD (NK667_22780).
(10) L-Histidinal => L-Histidine. L-Histidinal + H2O + NAD+ <=> L-Histidine + NADH + H+ (R01163, EC 1.1.1.23). Catalysed by histidinol dehydrogenase: hisD.

Reaction sequence 4:
(1) L-Glutamate => N-Acetyl-L-glutamate. Acetyl-CoA + L-Glutamate <=> CoA + N-Acetyl-L-glutamate (R00259, EC 2.3.1.1). Catalysed by glutamate N-acetyltransferase / amino-acid N-acetyltransferase: argJ (NK667_02135); amino-acid N-acetyltransferase: argA (NK667_28930).
(2) N-Acetyl-L-glutamate => N-Acetyl-L-glutamate 5-phosphate. ATP + N-Acetyl-L-glutamate <=> ADP + N-Acetyl-L-glutamate 5-phosphate (R02649, EC 2.7.2.8). Catalysed by acetylglutamate kinase: argB (NK667_28315).
(3) N-Acetyl-L-glutamate 5-phosphate => N-Acetyl-L-glutamate 5-semialdehyde. N-Acetyl-L-glutamate 5-semialdehyde + Orthophosphate + NADP+ <=> N-Acetyl-L-glutamate 5-phosphate + NADPH + H+ (R03443, EC 1.2.1.38). Catalysed by N-acetyl-gamma-glutamyl-phosphate reductase: argC (NK667_30585).
(4) N-Acetyl-L-glutamate 5-semialdehyde => N-Acetylornithine. N-Acetylornithine + 2-Oxoglutarate <=> N-Acetyl-L-glutamate 5-semialdehyde + L-Glutamate (R02283, EC 2.6.1.11). Catalysed by acetylornithine/N-succinyldiaminopimelate aminotransferase: NK667_30265.
(5) N-Acetylornithine => L-Ornithine. N-Acetylornithine + H2O <=> Acetate + L-Ornithine (R00669, EC 3.5.1.16). Catalysed by acetylornithine deacetylase: argE (NK667_08215), argE (NK667_09950), argE (NK667_28925). Alternatively: N-Acetylornithine + L-Glutamate <=> L-Ornithine + N-Acetyl-L-glutamate (R02282, EC 2.3.1.35). Catalysed by glutamate N-acetyltransferase / amino-acid N-acetyltransferase: argJ.

Reaction sequence 5 (genes listed for only part of it):
(1) Phosphoenolpyruvate + D-Erythrose 4-phosphate => 2-Dehydro-3-deoxy-D-arabino-heptonate 7-phosphate. Phosphoenolpyruvate + D-Erythrose 4-phosphate + H2O <=> 2-Dehydro-3-deoxy-D-arabino-heptonate 7-phosphate + Orthophosphate (R01826, EC 2.5.1.54). Catalysed by 3-deoxy-7-phosphoheptulonate synthase: NK667_04230, NK667_04325, NK667_12915.
(2) 2-Dehydro-3-deoxy-D-arabino-heptonate 7-phosphate => 3-Dehydroquinate. 2-Dehydro-3-deoxy-D-arabino-heptonate 7-phosphate <=> 3-Dehydroquinate + Orthophosphate (R03083, EC 4.2.3.4). Catalysed by 3-dehydroquinate synthase: aroB (NK667_25120).
(3) 3-Dehydroquinate => 3-Dehydroshikimate. 3-Dehydroquinate <=> 3-Dehydroshikimate + H2O (R03084, EC 4.2.1.10). Catalysed by 3-dehydroquinate dehydratase II: aroQ (NK667_24025), aroQ (NK667_31875).
(4) 3-Dehydroshikimate => Shikimate. Reaction R02413.
(5) Shikimate => Shikimate 3-phosphate. ATP + Shikimate <=> ADP + Shikimate 3-phosphate (R02412, EC 2.7.1.71). Catalysed by shikimate kinase: aroK (NK667_25125).
(6) Shikimate 3-phosphate => 5-O-(1-Carboxyvinyl)-3-phosphoshikimate. Reaction R03460.
(7) 5-O-(1-Carboxyvinyl)-3-phosphoshikimate => Chorismate. 5-O-(1-Carboxyvinyl)-3-phosphoshikimate <=> Chorismate + Orthophosphate (R01714, EC 4.2.3.5). Catalysed by chorismate synthase: aroC (NK667_18285).

Reaction sequence 6 (genes listed for only part of it):
(1) Chorismate => Anthranilate. Chorismate + Ammonia <=> Anthranilate + Pyruvate + H2O (R00985, EC 4.1.3.27). Catalysed by anthranilate synthase component I: trpE (NK667_30510); anthranilate synthase component II: NK667_30520. Alternatively: Chorismate + L-Glutamine <=> Anthranilate + Pyruvate + L-Glutamate (R00986, EC 4.1.3.27). Catalysed by anthranilate synthase component I: trpE; anthranilate synthase component II: NK667_30520.
(2) Anthranilate => N-(5-Phospho-D-ribosyl)anthranilate. N-(5-Phospho-D-ribosyl)anthranilate + Diphosphate <=> Anthranilate + 5-Phospho-alpha-D-ribose 1-diphosphate (R01073, EC 2.4.2.18). Catalysed by anthranilate phosphoribosyltransferase: trpD (NK667_30525).
(3) N-(5-Phospho-D-ribosyl)anthranilate => 1-(2-Carboxyphenylamino)-1-deoxy-D-ribulose 5-phosphate. Reaction R03509.
(4) 1-(2-Carboxyphenylamino)-1-deoxy-D-ribulose 5-phosphate => Indoleglycerol phosphate. 1-(2-Carboxyphenylamino)-1-deoxy-D-ribulose 5-phosphate <=> Indoleglycerol phosphate + CO2 + H2O (R03508, EC 4.1.1.48). Catalysed by indole-3-glycerol phosphate synthase: trpC (NK667_30530).
(5) Indoleglycerol phosphate => L-Tryptophan. L-Serine + Indoleglycerol phosphate <=> L-Tryptophan + D-Glyceraldehyde 3-phosphate + H2O (R02722, EC 4.2.1.20). Catalysed by tryptophan synthase alpha chain: trpA (NK667_26720); tryptophan synthase beta chain: trpB (NK667_26725).

Reaction sequence 7 (genes listed for only part of it):
(1) Glycerone phosphate <=> D-Glyceraldehyde 3-phosphate. D-Glyceraldehyde 3-phosphate <=> Glycerone phosphate (R01015, EC 5.3.1.1). Catalysed by triosephosphate isomerase (TIM): tpiA (NK667_23265).
(2) D-Glyceraldehyde 3-phosphate <=> 3-Phospho-D-glyceroyl phosphate. D-Glyceraldehyde 3-phosphate + Orthophosphate + NAD+ <=> 3-Phospho-D-glyceroyl phosphate + NADH + H+ (R01061, EC 1.2.1.12). Catalysed by glyceraldehyde 3-phosphate dehydrogenase (phosphorylating): gap (NK667_02405), NK667_17490.
(3) 3-Phospho-D-glyceroyl phosphate <=> 3-Phospho-D-glycerate. Reaction R01512.
(4) 3-Phospho-D-glycerate <=> 2-Phospho-D-glycerate. 2-Phospho-D-glycerate <=> 3-Phospho-D-glycerate (R01518, EC 5.4.2.12). Catalysed by 2,3-bisphosphoglycerate-independent phosphoglycerate mutase: gpmI (NK667_25505).
(5) 2-Phospho-D-glycerate <=> Phosphoenolpyruvate. 2-Phospho-D-glycerate <=> Phosphoenolpyruvate + H2O (R00658, EC 4.2.1.11). Catalysed by enolase 1/2/3: eno (NK667_21530).
(6) Phosphoenolpyruvate => Pyruvate. ATP + Pyruvate <=> ADP + Phosphoenolpyruvate (R00200, EC 2.7.1.40). Catalysed by pyruvate kinase: pyk (NK667_02010), pyk (NK667_18980).

Reaction sequence 8:
(1) D-Fructose 6-phosphate + D-Glyceraldehyde 3-phosphate <=> D-Erythrose 4-phosphate + D-Xylulose 5-phosphate (R01067, EC 2.2.1.1). Catalysed by transketolase: tkt (NK667_29775).
(2) D-Erythrose 4-phosphate + D-Fructose 6-phosphate <=> Sedoheptulose 7-phosphate + D-Glyceraldehyde 3-phosphate. Sedoheptulose 7-phosphate + D-Glyceraldehyde 3-phosphate <=> D-Erythrose 4-phosphate + D-Fructose 6-phosphate (R08575, EC 2.2.1.2). Catalysed by transaldolase: tal (NK667_17395).
(3) Sedoheptulose 7-phosphate + D-Glyceraldehyde 3-phosphate <=> D-Ribose 5-phosphate + D-Xylulose 5-phosphate (R01641, EC 2.2.1.1). Catalysed by transketolase: tkt.
(4) D-Xylulose 5-phosphate <=> D-Ribulose 5-phosphate. D-Ribulose 5-phosphate <=> D-Xylulose 5-phosphate (R01529, EC 5.1.3.1). Catalysed by ribulose-phosphate 3-epimerase: rpe (NK667_30500).
(5) D-Ribulose 5-phosphate <=> D-Ribose 5-phosphate. D-Ribose 5-phosphate <=> D-Ribulose 5-phosphate (R01056, EC 5.3.1.6). Catalysed by ribose 5-phosphate isomerase A: rpiA (NK667_29130).

Reaction sequence 9:
(1) 3-Phospho-D-glycerate <=> 3-Phosphonooxypyruvate. 3-Phospho-D-glycerate + NAD+ <=> 3-Phosphonooxypyruvate + NADH + H+ (R01513, EC 1.1.1.95). Catalysed by D-3-phosphoglycerate dehydrogenase / 2-oxoglutarate reductase: serA (NK667_29090).
(2) 3-Phosphonooxypyruvate <=> O-Phospho-L-serine. O-Phospho-L-serine + 2-Oxoglutarate <=> 3-Phosphonooxypyruvate + L-Glutamate (R04173, EC 2.6.1.52). Catalysed by phosphoserine aminotransferase: serC (NK667_03955).
(3) O-Phospho-L-serine => L-Serine. O-Phospho-L-serine + H2O <=> L-Serine + Orthophosphate (R00582, EC 3.1.3.3). Catalysed by phosphoserine phosphatase: serB (NK667_24605); phosphoserine / homoserine phosphotransferase: thrH (NK667_18070).

Reaction sequence 10:
(1) Chorismate <=> Prephenate (R01715, EC 5.4.99.5). Catalysed by chorismate mutase / prephenate dehydratase: pheA (NK667_03960).
(2) Prephenate => Phenylpyruvate. Prephenate <=> Phenylpyruvate + H2O + CO2 (R01373, EC 4.2.1.51). Catalysed by chorismate mutase / prephenate dehydratase: pheA.
(3) Phenylpyruvate => L-Phenylalanine. L-Phenylalanine + 2-Oxoglutarate <=> Phenylpyruvate + L-Glutamate (R00694, EC 2.6.1.1, 2.6.1.9). Catalysed by aspartate aminotransferase: NK667_06935, NK667_09355, NK667_23430; aspartate aminotransferase: NK667_19445; histidinol-phosphate aminotransferase: hisC.

Reaction sequence 11:
(1) Oxaloacetate + Acetyl-CoA => Citrate. Citrate + CoA <=> Acetyl-CoA + H2O + Oxaloacetate (R00351, EC 2.3.3.1, 2.3.3.5). Catalysed by citrate synthase: gltA (NK667_18890); 2-methylcitrate synthase: prpC (NK667_18035).
(2) Citrate => Isocitrate. Citrate <=> cis-Aconitate + H2O (R01325, EC 4.2.1.3). Catalysed by aconitate hydratase: acnA (NK667_17625); aconitate hydratase 2 / 2-methylisocitrate dehydratase: acnB (NK667_13910). Then: Isocitrate <=> cis-Aconitate + H2O (R01900, EC 4.2.1.3). Catalysed by aconitate hydratase: acnA; aconitate hydratase 2 / 2-methylisocitrate dehydratase: acnB. Alternatively: Citrate <=> Isocitrate (R01324, EC 4.2.1.3). Catalysed by aconitate hydratase: acnA; aconitate hydratase 2 / 2-methylisocitrate dehydratase: acnB.
(3) Isocitrate => 2-Oxoglutarate. Isocitrate + NAD+ <=> 2-Oxoglutarate + CO2 + NADH + H+ (R00709, EC 1.1.1.41). Catalysed by isocitrate dehydrogenase (NAD+): NK667_10735, NK667_15055.

Reaction sequence 12:
(1) L-Glutamate => L-Glutamyl 5-phosphate. ATP + L-Glutamate <=> ADP + L-Glutamyl 5-phosphate (R00239, EC 2.7.2.11). Catalysed by glutamate 5-kinase: proB (NK667_32125).
(2) L-Glutamyl 5-phosphate => L-Glutamate 5-semialdehyde. L-Glutamate 5-semialdehyde + Orthophosphate + NADP+ <=> L-Glutamyl 5-phosphate + NADPH + H+ (R03313, EC 1.2.1.41). Catalysed by glutamate-5-semialdehyde dehydrogenase: NK667_08475, NK667_31505.
(3) L-Glutamate 5-semialdehyde => (S)-1-Pyrroline-5-carboxylate. L-Glutamate 5-semialdehyde <=> (S)-1-Pyrroline-5-carboxylate + H2O (R03314). Non-enzymatic.
(4) (S)-1-Pyrroline-5-carboxylate => L-Proline. L-Proline + NADP+ <=> (S)-1-Pyrroline-5-carboxylate + NADPH + H+ (R01251, EC 1.5.1.2). Catalysed by pyrroline-5-carboxylate reductase: proC (NK667_29480).

Reaction sequence 13:
(1) L-Serine => O-Acetyl-L-serine. L-Serine + Acetyl-CoA <=> O-Acetyl-L-serine + CoA (R00586, EC 2.3.1.30). Catalysed by serine O-acetyltransferase: NK667_26025.
(2) O-Acetyl-L-serine + Hydrogen sulfide => L-Cysteine. O-Acetyl-L-serine + Hydrogen sulfide <=> L-Cysteine + Acetate (R00897, EC 2.5.1.47). Catalysed by cysteine synthase: cysK (NK667_19955), NK667_20935.

Reaction sequence 14 (genes listed for only part of it):
(1) L-Glutamate => N-Acetyl-L-glutamate. Reaction R00259 (argJ, argA), as in step 1 of reaction sequence 4.
(2) N-Acetyl-L-glutamate => N-Acetyl-L-glutamate 5-phosphate. Reaction R02649 (argB), as in step 2 of reaction sequence 4.
(3) N-Acetyl-L-glutamate 5-phosphate => N-Acetyl-L-glutamate 5-semialdehyde. Reaction R03443 (argC), as in step 3 of reaction sequence 4.
(4) N-Acetyl-L-glutamate 5-semialdehyde => N-Acetylornithine. Reaction R02283 (NK667_30265), as in step 4 of reaction sequence 4.
(5) N-Acetylornithine + Carbamoyl phosphate => N-Acetyl-L-citrulline. Reaction R07245.
(6) N-Acetyl-L-citrulline => L-Citrulline. N-Acetyl-L-citrulline + H2O <=> Acetate + L-Citrulline (R09107, EC 3.5.1.16). Catalysed by acetylornithine deacetylase: argE.
(7) L-Citrulline + L-Aspartate => N-(L-Arginino)succinate. Reaction R01954.
(8) N-(L-Arginino)succinate => L-Arginine + Fumarate. N-(L-Arginino)succinate <=> Fumarate + L-Arginine (R01086, EC 4.3.2.1). Catalysed by argininosuccinate lyase: argH (NK667_10495), argH (NK667_28600).

Reaction sequence 15 (genes listed for only part of it):
(1) L-Aspartate => 4-Phospho-L-aspartate. Reaction R00480.
(2) 4-Phospho-L-aspartate => L-Aspartate 4-semialdehyde. Reaction R02291 (asd), as in step 2 of reaction sequence 2.
(3) L-Aspartate 4-semialdehyde => L-Homoserine. Reaction R01773 or R01775.
(4) L-Homoserine => O-Succinyl-L-homoserine. Reaction R01777.
(5) O-Succinyl-L-homoserine => L-Cystathionine. Reaction R03260.
(6) From the product of step 3: L-Homoserine => O-Phospho-L-homoserine. ATP + L-Homoserine <=> ADP + O-Phospho-L-homoserine (R01771, EC 2.7.1.39). Catalysed by phosphoserine / homoserine phosphotransferase: thrH.
(7) O-Phospho-L-homoserine => L-Cystathionine. Reaction R13363.
(8) L-Cystathionine => L-Homocysteine. L-Cystathionine + H2O <=> L-Homocysteine + Ammonia + Pyruvate (R01286, EC 4.4.1.13). Catalysed by cysteine-S-conjugate beta-lyase: metC (NK667_09385); cysteine-S-conjugate beta-lyase: NK667_11255.
(9) L-Homocysteine => L-Methionine. 5-Methyltetrahydrofolate + L-Homocysteine <=> Tetrahydrofolate + L-Methionine (R00946, EC 2.1.1.13). Catalysed by 5-methyltetrahydrofolate--homocysteine methyltransferase: metH (NK667_13145). Alternatively: 5-Methyltetrahydropteroyltri-L-glutamate + L-Homocysteine <=> Tetrahydropteroyltri-L-glutamate + L-Methionine (R04405, EC 2.1.1.14). Catalysed by 5-methyltetrahydropteroyltriglutamate--homocysteine methyltransferase: metE (NK667_01480).

Reaction sequence 16 (genes listed for only part of it):
(1) Pyruvate => (R)-2-Methylmalate. Reaction R07399.
(2) (R)-2-Methylmalate => 2-Methylmaleate. (R)-2-Methylmalate <=> 2-Methylmaleate + H2O (R03896, EC 4.2.1.35). Catalysed by 3-isopropylmalate/(R)-2-methylmalate dehydratase large subunit: leuC (NK667_16790); 3-isopropylmalate/(R)-2-methylmalate dehydratase small subunit: leuD (NK667_05070), leuD (NK667_16785).
(3) 2-Methylmaleate => D-erythro-3-Methylmalate. 2-Methylmaleate + H2O <=> D-erythro-3-Methylmalate (R03898, EC 4.2.1.35). Catalysed by 3-isopropylmalate/(R)-2-methylmalate dehydratase large subunit: leuC; 3-isopropylmalate/(R)-2-methylmalate dehydratase small subunit: leuD.
(4) D-erythro-3-Methylmalate => 2-Oxobutanoate. 2-Oxobutanoate + CO2 + NADH + H+ <=> D-erythro-3-Methylmalate + NAD+ (R00994, EC 1.1.1.85). Catalysed by 3-isopropylmalate dehydrogenase: leuB (NK667_16775).

Further reactions:
* L-Threonine => 2-Oxobutanoate. L-Threonine <=> 2-Oxobutanoate + Ammonia (R00996, EC 4.3.1.19). Catalysed by threonine dehydratase: ilvA (NK667_11850), ilvA (NK667_29135).
* L-Methionine => S-Adenosyl-L-methionine. Orthophosphate + Diphosphate + S-Adenosyl-L-methionine <=> ATP + L-Methionine + H2O (R00177, EC 2.5.1.6). Catalysed by S-adenosylmethionine synthetase: metK (NK667_29765).
* O-Phospho-L-homoserine => L-Threonine. O-Phospho-L-homoserine + H2O <=> L-Threonine + Orthophosphate (R01466, EC 4.2.3.1). Catalysed by threonine synthase: thrC (NK667_21995).
* D-Fructose 1,6-bisphosphate <=> D-Glyceraldehyde 3-phosphate. D-Fructose 1,6-bisphosphate <=> Glycerone phosphate + D-Glyceraldehyde 3-phosphate (R01068, EC 4.1.2.13). Catalysed by fructose-bisphosphate aldolase, class II: fba (NK667_29800).
* 3-(4-Hydroxyphenyl)pyruvate => L-Tyrosine. L-Tyrosine + 2-Oxoglutarate <=> 3-(4-Hydroxyphenyl)pyruvate + L-Glutamate (R00734, EC 2.6.1.1, 2.6.1.9). Catalysed by aspartate aminotransferase: NK667_06935, NK667_09355, NK667_23430; aspartate aminotransferase: NK667_19445; histidinol-phosphate aminotransferase: hisC.
* L-Arogenate => L-Phenylalanine. L-Arogenate <=> L-Phenylalanine + H2O + CO2 (R00691, EC 4.2.1.51). Catalysed by chorismate mutase / prephenate dehydratase: pheA.
* L-Aspartate 4-semialdehyde => L-2,4-Diaminobutanoate. L-Glutamate + L-Aspartate 4-semialdehyde <=> 2-Oxoglutarate + L-2,4-Diaminobutanoate (R06977, EC 2.6.1.76). Catalysed by diaminobutyrate-2-oxoglutarate transaminase: NK667_05015.
* Pyruvate => Oxaloacetate. ATP + Pyruvate + HCO3- <=> ADP + Orthophosphate + Oxaloacetate (R00344, EC 6.4.1.1). Catalysed by pyruvate carboxylase subunit B: oadA (NK667_27815).
* 3-Methyl-2-oxobutanoic acid => alpha-Isopropylmalate. alpha-Isopropylmalate + CoA <=> Acetyl-CoA + 3-Methyl-2-oxobutanoic acid + H2O (R01213, EC 2.3.3.13). Catalysed by 2-isopropylmalate synthase: leuA (NK667_01200).
* alpha-Isopropylmalate => (2R,3S)-3-Isopropylmalate. (2R,3S)-3-Isopropylmalate <=> alpha-Isopropylmalate (R10170, EC 4.2.1.33). Catalysed by 3-isopropylmalate/(R)-2-methylmalate dehydratase large subunit: leuC; 3-isopropylmalate/(R)-2-methylmalate dehydratase small subunit: leuD.
* (2R,3S)-3-Isopropylmalate => 4-Methyl-2-oxopentanoate. (2R,3S)-3-Isopropylmalate + NAD+ <=> 4-Methyl-2-oxopentanoate + CO2 + NADH + H+ (R10052, EC 1.1.1.85). Catalysed by 3-isopropylmalate dehydrogenase: leuB.
* L-Aspartate <=> Oxaloacetate. L-Aspartate + 2-Oxoglutarate <=> Oxaloacetate + L-Glutamate (R00355, EC 2.6.1.1). Catalysed by aspartate aminotransferase: NK667_06935, NK667_09355, NK667_23430; aspartate aminotransferase: NK667_19445.
* L-Glutamate => L-Glutamine. ATP + L-Glutamate + Ammonia <=> ADP + Orthophosphate + L-Glutamine (R00253, EC 6.3.1.2). Catalysed by glutamine synthetase: NK667_03040, NK667_07795, NK667_07975, NK667_10615, NK667_20135, glnA (NK667_25455), NK667_28985, NK667_28995.
* L-Glutamine => L-Glutamate. 2 L-Glutamate + NADP+ <=> L-Glutamine + 2-Oxoglutarate + NADPH + H+ (R00114, EC 1.4.1.13). Catalysed by glutamate synthase (NADPH) large chain: gltB (NK667_25110).
* Glycine <=> L-Serine. 5,10-Methylenetetrahydrofolate + Glycine + H2O <=> Tetrahydrofolate + L-Serine (R00945, EC 2.1.2.1). Catalysed by glycine hydroxymethyltransferase: NK667_30040, NK667_32030.
* L-Serine => Pyruvate. L-Serine <=> Pyruvate + Ammonia (R00220, EC 4.3.1.17, 4.3.1.19). Catalysed by L-serine dehydratase: NK667_02310; threonine dehydratase: ilvA.
* L-Ornithine => L-Proline. L-Ornithine <=> L-Proline + Ammonia (R00671, EC 4.3.1.12). Catalysed by ornithine cyclodeaminase: NK667_12740.
* 2-Oxoglutarate <=> L-Glutamate. L-Alanine + 2-Oxoglutarate <=> Pyruvate + L-Glutamate (R00258, EC 2.6.1.2). Catalysed by alanine-synthesizing transaminase: NK667_04360.
* (S)-1-Pyrroline-5-carboxylate => L-Proline. L-Proline + NAD+ <=> (S)-1-Pyrroline-5-carboxylate + NADH + H+ (R01248, EC 1.5.1.2). Catalysed by pyrroline-5-carboxylate reductase: proC.
* O-Phospho-L-serine => L-Cysteine. O-Phospho-L-serine + Hydrogen sulfide <=> L-Cysteine + Orthophosphate (R07274, EC 2.5.1.47). Catalysed by cysteine synthase: cysK, NK667_20935.
* L-Phenylalanine => L-Tyrosine. Tetrahydrobiopterin + L-Phenylalanine + Oxygen <=> Dihydrobiopterin + L-Tyrosine + H2O (R01795, EC 1.14.16.1). Catalysed by phenylalanine-4-hydroxylase: phhA (NK667_19435).
* O-Acetyl-L-serine => S-Sulfo-L-cysteine. O-Acetyl-L-serine + Thiosulfate <=> S-Sulfo-L-cysteine + Acetate (R03132, EC 2.5.1.144). Catalysed by S-sulfo-L-cysteine synthase (O-acetyl-L-serine-dependent): cysM (NK667_03230).
* L-Histidinol => L-Histidine. L-Histidinol + 2 NAD+ + H2O <=> L-Histidine + 2 NADH + 2 H+ (R01158, EC 1.1.1.23). Catalysed by histidinol dehydrogenase: hisD.
* L-Leucine <=> 4-Methyl-2-oxopentanoate. L-Leucine + 2-Oxoglutarate <=> 4-Methyl-2-oxopentanoate + L-Glutamate (R01090, EC 2.6.1.42). Catalysed by branched-chain amino acid aminotransferase: NK667_14335.

This pathway is Biosynthesis of amino acids - Pseudomonas nunensis.
KEGG pathway pnb01230
Class: Pathway map

This map presents a modular architecture of the biosynthesis pathways of twenty amino acids, which may be viewed as consisting of the core part and its extensions. The core part is the KEGG module for conversion of three-carbon compounds from glyceraldehyde-3P to pyruvate, together with the pathways around serine and glycine. This KEGG module is the most conserved one in the KEGG MODULE database and is found in almost all the completely sequenced genomes. The extensions are the pathways containing the reaction modules RM001, RM033, RM032, and RM002 for biosynthesis of branched-chain amino acids (left) and basic amino acids (bottom), and the pathways for biosynthesis of histidine and aromatic amino acids (top right). It is interesting to note that the so-called essential amino acids that cannot be synthesized in human and other organisms generally appear in these extensions. Furthermore, the bottom extension of basic amino acids appears to be most divergent containing multiple pathways for lysine biosynthesis and multiple gene sets for arginine biosynthesis.

Modules complete in this genome:
* Valine/isoleucine biosynthesis, pyruvate => valine / 2-oxobutanoate => isoleucine (M00019)
* Serine biosynthesis, glycerate-3P => serine (M00020)
* Cysteine biosynthesis, serine => cysteine (M00021)
* Shikimate pathway, phosphoenolpyruvate + erythrose-4P => chorismate (M00022)
* Tryptophan biosynthesis, chorismate => tryptophan (M00023)
* Phenylalanine biosynthesis, chorismate => phenylpyruvate => phenylalanine (M00024)
* Histidine biosynthesis, PRPP => histidine (M00026)
* Ornithine biosynthesis, glutamate => ornithine (M00028)
* Citrate cycle, first carbon oxidation, oxaloacetate => 2-oxoglutarate (M00010)
* Glycolysis, core module involving three-carbon compounds (M00002)
* Pentose phosphate pathway, non-oxidative phase, fructose-6P => ribose-5P (M00007)
* Proline biosynthesis, glutamate => proline (M00015)
* Lysine biosynthesis, succinyl-DAP pathway, aspartate => lysine (M00016)
* Isoleucine biosynthesis, threonine => 2-oxobutanoate => isoleucine (M00570)
* Leucine biosynthesis, 2-oxoisovalerate => 2-oxoisocaproate (M00432)
